One subsystem of S_parasanguinis (behzadk/ParaGEM), a genome-scale metabolic model of an organism or community that the file does not name: 4 reactions.
The model file names no subsystems; reactions are grouped by the subsystem or pathway that their identifiers have in BiGG, VMH, KEGG or MetaCyc, so a group may be only a fragment of its pathway.

reaction | equation | compartment | EC | gene rule | PMID
Galactosyltransferase LPS O antigen biosynthesis | Undecaprenyl phosphate + UDPgalactose => UMP + Undecaprenyl-diphosphate-galactose | cytosol | - | - | -
Rhamnosyl transferase LPS O antigen biosynthesis | DTDP-L-rhamnose + Undecaprenyl-diphosphate-galactose => DTDP + H+ + Undecaprenyl-diphosphate-galactose-rhamnose | cytosol | - | - | -
Mannosyl transferase LPS O antigen biosynthesis | GDP-D-mannose + Undecaprenyl-diphosphate-galactose-rhamnose => GDP + H+ + Undecaprenyl-diphosphate-galactose-rhamnose-mannose | cytosol | - | - | -
Abequosyl transferase LPS O antigen biosynthesis | Undecaprenyl-diphosphate-galactose-rhamnose-mannose + CDP-abequose => CDP + H+ + Undecaprenyl diphosphate galactose-rhamnose-mannose-abequose | cytosol | - | - | -

Subsystem: Lipopolysaccharide Biosynthesis / Recycling